A KEGG organism pathway
Organism: Halalkalicoccus jeotgali (Prokaryotes > Archaea > Methanobacteriota > Halalkalicoccus)
The steps and any description are KEGG's general ones. This genome's genes are matched to them by orthology.

Reaction sequence 1
Step 1: Nitrate => Nitrite. Nitrite + Acceptor + H2O <=> Nitrate + Reduced acceptor (R00798, EC 1.7.99.-). Catalysed by assimilatory nitrate reductase catalytic subunit: HacjB3_01265.
Step 2: Nitrite => Ammonia. Ammonia + 2 H2O + 6 Oxidized ferredoxin <=> Nitrite + 6 Reduced ferredoxin + 6 H+ (R00790, EC 1.7.7.1). Catalysed by ferredoxin-nitrite reductase: HacjB3_00040, HacjB3_01275, HacjB3_10150.

This pathway is Nitrogen cycle - Halalkalicoccus jeotgali.
KEGG pathway hje01310
Class: Pathway map

Modules complete in this genome
* Assimilatory nitrate reduction, nitrate => ammonia (M00531)
